AGORA2 Bacillus cereus VDM062: Alanine and aspartate metabolism
Organism: Bacillus cereus VDM062
15 reactions and 35 genes.

reaction | equation | compartment | EC | gene rule | PMID
ALAD_L: L-alanine dehydrogenase | L-alanine + H2O + NAD+ → H+ + NADH + Ammonium + Pyruvate | cytosol | 1.4.1.1 | 1053250.3.1176.peg or 1053250.3.5204.peg or 1053250.3.5991.peg | -
L_ALAOPAT: ala-L[c]:3-oxopropanoate aminotransferase | 2-methyl-3-oxopropanoate + L-alanine ⇌ (S)-3-aminoisobutyric acid + Pyruvate | cytosol | 2.6.1.18 | WP_002189501.1 or WP_002191188.1 | -
ALAR: Alanine Racemase | L-alanine ⇌ D-alanine | cytosol | 5.1.1.1 | 1053250.3.56.peg or 1053250.3.3750.peg | -
ALAALA: D-alanine--D-alanine ligase (EC 6.3.2.4) | 2 D-alanine + ATP → ADP + D-Alanyl-D-alanine + H+ + phosphate | cytosol | 6.3.2.4 | - | -
DAAD: D-Amino acid dehydrogenase | D-alanine + FAD + H2O → FADH2 + Ammonium + Pyruvate | cytosol | 1.4.99.1 | IKS_RS15670 | -
DASPAT: D-Aspartate:2-oxoglutarate aminotransferase | 4-hydroxy-2-oxoglutarate(2-) + D-aspartate ⇌ erythro-4-hydroxy-L-glutamate(1-) + Oxaloacetate | cytosol | - | WP_002189501.1 or WP_002191188.1 | -
ASPTA: Aspartate Transaminase | 2-Oxoglutarate + L-aspartate ⇌ L-glutamate + Oxaloacetate | cytosol | 2.6.1.1 | 1053250.3.2104.peg or 1053250.3.2121.peg or 1053250.3.2742.peg or 1053250.3.3082.peg or 1053250.3.3137.peg or 1053250.3.3205.peg or 1053250.3.3214.peg or 1053250.3.3828.peg or 1053250.3.4246.peg or 1053250.3.5635.peg or 1053250.3.890.peg | -
DASPO1: D-Aspartate Oxidase | D-aspartate + H2O + O2 → Hydrogen peroxide + Ammonium + Oxaloacetate | cytosol | - | WP_002032609.1 | -
NACASPAH: N-Acetyl-L-Aspartate Amidohydrolase | N-acetyl-L-aspartate(2-) + H2O → Acetate + L-aspartate | cytosol | 3.5.1.15 | IKS_RS17635 | -
ARGSS: Argininosuccinate Synthase | L-aspartate + ATP + L-citrulline → AMP + N(omega)-(L-Arginino)succinate + H+ + Diphosphate | cytosol | 6.3.4.5 | 1053250.3.1167_23.peg | -
ARGSL: Argininosuccinate Lyase | N(omega)-(L-Arginino)succinate ⇌ L-arginine + Fumarate | cytosol | 4.3.2.1 | 1053250.3.1168_26.peg or 1053250.3.2307_26.peg or 1053250.3.5457_25.peg | -
ASNS1: Asparagine Synthase (Glutamine-Hydrolysing) | L-aspartate + ATP + L-glutamine + H2O → AMP + L-asparagine + L-glutamate + H+ + Diphosphate | cytosol | 6.3.5.4 | 1053250.3.3598_11.peg or 1053250.3.4075_11.peg or 1053250.3.4658_11.peg or 1053250.3.522_11.peg | -
r0127: L-Asparagine Amidohydrolase / Cyanoamino Acid Metabolism / Nitrogen Metabolism Ec:3.5.1.1 Ec:3.5.1.38 | L-asparagine + H2O → L-aspartate + Ammonium | cytosol | 3.5.1.38 | 1053250.3.4300_15.peg | -
ASNS2: asparagine synthetase | L-aspartate + ATP + Ammonium → AMP + L-asparagine + H+ + Diphosphate | cytosol | 6.3.1.1 | 1053250.3.4026.peg | -
ASPT: L-aspartase | L-aspartate → Fumarate + Ammonium | cytosol | 4.3.1.1 | WP_002188266.1 or WP_002012229.1 or IKS_RS19810 or IKS_RS25350 | -